One subsystem of Serratia_liquefaciens_S38_bc38 (TheMEMOLab/SalmonMicrobialGenomeAtlas_SMGA), a genome-scale metabolic model of Serratia liquefaciens: 39 reactions and 40 genes.

- trans-4-hydroxy-L-proline ⇌ cis-4-Hydroxy-D-proline in the cytosol. trans-4-Hydroxy-L-proline 2-epimerase, encoded by Serratia_liquefaciens_S38_bc38__testmultiplegenomes.RAST.CDS.1125.
- cis-4-Hydroxy-D-proline + O2 → 1-Pyrroline-4-hydroxy-2-carboxylate + Hydrogen peroxide + H+ in the cytosol. cis-4-Hydroxy-D-proline:oxygen oxidoreductase (deaminating), encoded by Serratia_liquefaciens_S38_bc38__testmultiplegenomes.RAST.CDS.1124.
- 1-Pyrroline-4-hydroxy-2-carboxylate + H2O + H+ ⇌ 2,5-Dioxopentanoate + Ammonium in the cytosol. 1-Pyrroline-4-hydroxy-2-carboxylate aminohydrolase (decyclizing), encoded by Serratia_liquefaciens_S38_bc38__testmultiplegenomes.RAST.CDS.1127.
- 5-Deoxyadenosine + H2O → 5-deoxyribose + Adenine in the cytosol. 5-deoxyadenosine nuclosidase, no gene assigned.
- N-acetyl-L-glutamate(2-) + ATP → N-acetyl-L-gamma-glutamyl phosphate(3-) + ADP in the cytosol. acetylglutamate kinase (EC 2.7.2.8), encoded by Serratia_liquefaciens_S38_bc38__testmultiplegenomes.RAST.CDS.3178.
- N(2)-acetyl-L-ornithine + 2-Oxoglutarate ⇌ 2-acetamido-5-oxopentanoate + L-glutamate in the cytosol. acetylornithine transaminase (EC 2.6.1.11), encoded by Serratia_liquefaciens_S38_bc38__testmultiplegenomes.RAST.CDS.3361 or Serratia_liquefaciens_S38_bc38__testmultiplegenomes.RAST.CDS.3360.
- ATP + L-glutamate + Putrescine → ADP + gamma-glutamyl-putrescine + H+ + phosphate in the cytosol. gamma glutamyl putrescine synthase (EC 6.3.1.11), encoded by Serratia_liquefaciens_S38_bc38__testmultiplegenomes.RAST.CDS.4671 or Serratia_liquefaciens_S38_bc38__testmultiplegenomes.RAST.CDS.841.
- ATP + L-glutamate → ADP + L-Glutamate 5-phosphate in the cytosol. glutamate 5-kinase (EC 2.7.2.11), encoded by Serratia_liquefaciens_S38_bc38__testmultiplegenomes.RAST.CDS.2121.
- L-Glutamate 5-phosphate + H+ + NADPH ⇌ L-Glutamate 5-semialdehyde + NADP+ + phosphate in the cytosol. Glutamate-5-semialdehyde dehydrogenase, reversible, encoded by Serratia_liquefaciens_S38_bc38__testmultiplegenomes.RAST.CDS.2120.
- S-Adenosyl-L-methionine + H+ → S-Adenosylmethioninamine + CO2 in the cytosol. Adenosylmethionine Decarboxylase (EC 4.1.1.50), encoded by Serratia_liquefaciens_S38_bc38__testmultiplegenomes.RAST.CDS.3842.
- Allophanate + H2O + 3 H+ → 2 CO2 + 2 Ammonium in the cytosol. allophanate hydrolase (EC 3.5.1.54), encoded by Serratia_liquefaciens_S38_bc38__testmultiplegenomes.RAST.CDS.1597 or (Serratia_liquefaciens_S38_bc38__testmultiplegenomes.RAST.CDS.1781 and Serratia_liquefaciens_S38_bc38__testmultiplegenomes.RAST.CDS.1780).
- 4-Guanidinobutanamide + H2O → 4-Guanidinobutanoate + Ammonium in the cytosol. amidase (EC 3.5.1.4), encoded by Serratia_liquefaciens_S38_bc38__testmultiplegenomes.RAST.CDS.2147 or Serratia_liquefaciens_S38_bc38__testmultiplegenomes.RAST.CDS.929.
- 4-Guanidinobutanoate + H2O ⇌ 4-Aminobutanoate + Urea in the cytosol. 4-Guanidinobutanoate amidinohydrolase, encoded by Serratia_liquefaciens_S38_bc38__testmultiplegenomes.RAST.CDS.1377.
- H2O + 2 H+ + Urea → CO2 + 2 Ammonium in the cytosol. urease (EC 3.5.1.5), encoded by Serratia_liquefaciens_S38_bc38__testmultiplegenomes.RAST.CDS.4382.
- H2O + 2-Phenylacetamide → Ammonium + phenylacetate in the cytosol. amidase (EC 3.5.1.11, 3.5.1.4), encoded by Serratia_liquefaciens_S38_bc38__testmultiplegenomes.RAST.CDS.929 or Serratia_liquefaciens_S38_bc38__testmultiplegenomes.RAST.CDS.2147.
- Acetamide + H2O → Acetate + Ammonium in the cytosol. amidase (EC 3.5.1.4), encoded by Serratia_liquefaciens_S38_bc38__testmultiplegenomes.RAST.CDS.2147 or Serratia_liquefaciens_S38_bc38__testmultiplegenomes.RAST.CDS.929.
- Acrylamide + H2O → acrylate + Ammonium in the cytosol. amidase (EC 3.5.1.4), encoded by Serratia_liquefaciens_S38_bc38__testmultiplegenomes.RAST.CDS.929 or Serratia_liquefaciens_S38_bc38__testmultiplegenomes.RAST.CDS.2147.
- L-arginine + H+ → agmatinium(2+) + CO2 in the cytosol. arginine decarboxylase (EC 4.1.1.19), encoded by Serratia_liquefaciens_S38_bc38__testmultiplegenomes.RAST.CDS.3871.
- agmatinium(2+) + H2O → Putrescine + Urea in the cytosol. agmatinase (EC 3.5.3.11), encoded by Serratia_liquefaciens_S38_bc38__testmultiplegenomes.RAST.CDS.3872.
- L-arginine + Succinyl-CoA → CoA + H+ + N2-Succinyl-L-arginine in the cytosol. Arginine succinyltransferase (EC 2.3.1.109), encoded by Serratia_liquefaciens_S38_bc38__testmultiplegenomes.RAST.CDS.2.
- 2 H2O + 2 H+ + N2-Succinyl-L-arginine → CO2 + 2 Ammonium + N2-Succinyl-L-ornithine in the cytosol. Succinylarginine dihydrolase (EC 3.5.3.23), encoded by Serratia_liquefaciens_S38_bc38__testmultiplegenomes.RAST.CDS.4.
- 2-Oxoglutarate + N2-Succinyl-L-ornithine → L-glutamate + N2-Succinyl-L-glutamate 5-semialdehyde in the cytosol. Succinylornithine transaminase (EC 2.6.1.81), encoded by Serratia_liquefaciens_S38_bc38__testmultiplegenomes.RAST.CDS.1.
- H2O + NAD+ + N2-Succinyl-L-glutamate 5-semialdehyde → 2 H+ + NADH + N2-Succinyl-L-glutamate in the cytosol. Succinylglutamic semialdehyde dehydrogenase (EC 1.2.1.71), encoded by Serratia_liquefaciens_S38_bc38__testmultiplegenomes.RAST.CDS.3.
- H2O + N2-Succinyl-L-glutamate → L-glutamate + Succinate in the cytosol. Succinylglutamate desuccinylase (EC 3.5.1.96), encoded by Serratia_liquefaciens_S38_bc38__testmultiplegenomes.RAST.CDS.5.
- creatinine + H2O + H+ ⇌ N-Methylhydantoin + Ammonium in the cytosol. Creatinine iminohydrolase, encoded by Serratia_liquefaciens_S38_bc38__testmultiplegenomes.RAST.CDS.3349.
- 4-hydroxy-2-oxoglutarate(2-) ⇌ glyoxylate + Pyruvate in the cytosol. 2-dehydro-3-deoxy-phosphogluconate aldolase (EC 4.1.3.16, 4.1.3.42), encoded by (Serratia_liquefaciens_S38_bc38__testmultiplegenomes.RAST.CDS.88 or Serratia_liquefaciens_S38_bc38__testmultiplegenomes.RAST.CDS.3437) and (Serratia_liquefaciens_S38_bc38__testmultiplegenomes.RAST.CDS.3437 or Serratia_liquefaciens_S38_bc38__testmultiplegenomes.RAST.CDS.88).
- gamma-glutamyl-gamma-butyraldehyde + H2O + NADP+ ⇌ gamma-glutamyl-gamma aminobutyric acid + 2 H+ + NADPH in the cytosol. gamma-glutamyl-gamma aminobutyric acid dehydrogenase (EC 1.2.1.-), encoded by Serratia_liquefaciens_S38_bc38__testmultiplegenomes.RAST.CDS.844.
- gamma-glutamyl-gamma aminobutyric acid + H2O → 4-Aminobutanoate + L-glutamate in the cytosol. gamma-glutamyl-gamma-aminobutyric acid hydrolase (EC 3.5.1.94), encoded by Serratia_liquefaciens_S38_bc38__testmultiplegenomes.RAST.CDS.842.
- gamma-glutamyl-gamma-butyraldehyde + H2O + NAD+ ⇌ gamma-glutamyl-gamma aminobutyric acid + 2 H+ + NADH in the cytosol. Gamma-glutamyl-gamma aminobutyric acid dehydrogenase, NAD, encoded by Serratia_liquefaciens_S38_bc38__testmultiplegenomes.RAST.CDS.844.
- 5-Methylthioadenosine + H2O → 5-Methylthio-D-ribose + Adenine in the cytosol. methylthioadenosine nucleosidase (EC 3.2.2.16, 3.2.2.9), encoded by (Serratia_liquefaciens_S38_bc38__testmultiplegenomes.RAST.CDS.1358 or Serratia_liquefaciens_S38_bc38__testmultiplegenomes.RAST.CDS.2279) and (Serratia_liquefaciens_S38_bc38__testmultiplegenomes.RAST.CDS.2279 or Serratia_liquefaciens_S38_bc38__testmultiplegenomes.RAST.CDS.1358).
- 5-Methylthio-D-ribose + ATP → 5-Methylthio-5-deoxy-D-ribose 1-phosphate + ADP + H+ in the cytosol. 5-methylthioribose kinase (EC 2.7.1.100), encoded by Serratia_liquefaciens_S38_bc38__testmultiplegenomes.RAST.CDS.2141.
- 5-Methylthio-5-deoxy-D-ribose 1-phosphate ⇌ 5-Methylthio-5-deoxy-D-ribulose 1-phosphate in the cytosol. 5-Methylthioribose-1-Phosphate Isomerase (EC 5.3.1.23), encoded by Serratia_liquefaciens_S38_bc38__testmultiplegenomes.RAST.CDS.2142.
- 5-Methylthio-5-deoxy-D-ribulose 1-phosphate → 2,3-diketo-5-methylthio-1-phosphopentane + H2O in the cytosol. 5-Methylthio-5-Deoxy-D-Ribulose 1-Phosphate Dehydratase (EC 4.2.1.109), encoded by Serratia_liquefaciens_S38_bc38__testmultiplegenomes.RAST.CDS.2145.
- Ornithine → Ammonium + L-proline in the cytosol. ornithine cyclodeaminase (EC 4.3.1.12), encoded by Serratia_liquefaciens_S38_bc38__testmultiplegenomes.RAST.CDS.4952 or Serratia_liquefaciens_S38_bc38__testmultiplegenomes.RAST.CDS.2984.
- NADP+ + L-proline ⇌ 1-Pyrroline-5-carboxylate + 2 H+ + NADPH in the cytosol. L-ProlineNADP+ 5-oxidoreductase, encoded by Serratia_liquefaciens_S38_bc38__testmultiplegenomes.RAST.CDS.3818.
- NAD+ + L-proline → 1-Pyrroline-5-carboxylate + 2 H+ + NADH in the cytosol. L-ProlineNAD+ 5-Oxidoreductase (EC 1.5.1.2, 1.5.99.8), encoded by Serratia_liquefaciens_S38_bc38__testmultiplegenomes.RAST.CDS.3818.
- FAD + L-proline → 1-Pyrroline-5-carboxylate + FADH2 + H+ in the cytosol. Proline Dehydrogenase (EC 1.5.-.-, 1.5.99.8), encoded by Serratia_liquefaciens_S38_bc38__testmultiplegenomes.RAST.CDS.5022.
- Acetyl-CoA + Spermidine → N(1)-acetylspermidinium(2+) + CoA + H+ in the cytosol. Spermidine acetyltransferase (EC 2.3.1.57), encoded by Serratia_liquefaciens_S38_bc38__testmultiplegenomes.RAST.CDS.4331.
- Acetyl-CoA + Spermidine → CoA + H+ + N(8)-acetylspermidinium(2+) in the cytosol. Spermidine acetyltransferase (N8) (EC 2.3.1.57, 2.6.1.29), encoded by Serratia_liquefaciens_S38_bc38__testmultiplegenomes.RAST.CDS.4331.

Subsystem: Arginine and proline metabolism